Cysteine and methionine metabolism in Deinococcus peraridilitoris DSM 19664
Subsystem of KBase model GCF_000317835.1, a genome-scale metabolic model of Deinococcus peraridilitoris DSM 19664. It holds 14 reactions and 11 genes.
The model file names no subsystems; reactions are grouped by the subsystem or pathway that their identifiers have in BiGG, VMH, KEGG or MetaCyc, so a group may be only a fragment of its pathway.

reaction | equation | compartment | EC | gene rule | PMID
rxn05957_c0: O4-succinyl-L-homoserine:hydrogen sulfide S-(3-amino-3-carboxypropyl)transferase | H2S + O-Succinyl-L-homoserine -> Succinate + Homocysteine | cytosol | 2.5.1.-, 2.5.1.48 | DEIPE_RS04435 and DEIPE_RS18220 | -
rxn00693_c0: 5-Methyltetrahydrofolate:L-homocysteine S-methyltransferase | Homocysteine + 5-Methyltetrahydrofolate <-> L-Methionine + Tetrahydrofolate | cytosol | 2.1.1.13 | DEIPE_RS17595 | -
rxn00126_c0: ATP:L-methionine S-adenosyltransferase | H2O + ATP + L-Methionine -> Phosphate + PPi + S-Adenosyl-L-methionine + H+ | cytosol | 2.5.1.6 | DEIPE_RS12735 | -
rxn00127_c0: S-adenosyl-L-methionine carboxy-lyase [(5-deoxy-5-adenosyl)(3-aminopropyl)methylsulfonium-forming] | S-Adenosyl-L-methionine + H+ -> CO2 + S-Adenosylmethioninamine | cytosol | 4.1.1.50 | DEIPE_RS13930 | -
rxn01406_c0: S-Adenosylmethioninamine:putrescine 3-aminopropyltransferase | Putrescine + S-Adenosylmethioninamine -> H+ + 5-Methylthioadenosine + Spermidine | cytosol | 2.5.1.16 | DEIPE_RS12125 | -
rxn01021_c0: Methylthioadenosine methylthioribohydrolase | H2O + 5-Methylthioadenosine <-> Adenine + 5-Methylthio-D-ribose | cytosol | 3.2.2.16, 3.2.2.9 | DEIPE_RS15960 | -
rxn00143_c0: S-Adenosyl-L-homocysteine homocysteinylribohydrolase | H2O + S-Adenosyl-homocysteine <-> Adenine + S-Ribosylhomocysteine | cytosol | 3.2.2.9 | DEIPE_RS15960 | -
rxn06077_c0: L-methionine:oxidized-thioredoxin S-oxidoreductase | H2O + L-Methionine + trdox <-> L-Methionine S-oxide + trdrd | cytosol | 1.8.4.13, 1.8.4.14 | DEIPE_RS17080 | -
rxn06078_c0: O-acetyl-L-homoserine acetate-lyase (L-homocysteine forming) | H2S2O3 + O-Acetyl-L-homoserine + trdrd -> Acetate + H+ + Sulfite + Homocysteine + trdox | cytosol | - | DEIPE_RS04435 and DEIPE_RS18220 | -
rxn01303_c0: Acetyl-CoA:L-homoserine O-acetyltransferase | Acetyl-CoA + L-Homoserine -> CoA + O-Acetyl-L-homoserine | cytosol | 2.3.1.31 | DEIPE_RS09880 and DEIPE_RS18215 | -
rxn00952_c0: O-acetyl-L-homoserine:hydrogen sulfide S-(3-amino-3-carboxypropyl)transferase | H2S + O-Acetyl-L-homoserine -> Acetate + Homocysteine | cytosol | 2.5.1.49, 4.2.99.10 | DEIPE_RS04435 and DEIPE_RS18220 | -
rxn00423_c0: acetyl-CoA:L-serine O-acetyltransferase | Acetyl-CoA + L-Serine -> CoA + O-Acetyl-L-serine | cytosol | 2.3.1.30 | - | -
rxn00649_c0: O3-acetyl-L-serine:hydrogen-sulfide 2-amino-2-carboxyethyltransferase | H2S + O-Acetyl-L-serine -> Acetate + L-Cysteine | cytosol | 2.5.1.47, 2.5.1.65 | DEIPE_RS16000 | -
rxn00141_c0: S-Adenosyl-L-homocysteine hydrolase | H2O + S-Adenosyl-homocysteine -> Homocysteine + Adenosine | cytosol | 3.3.1.1 | - | -

Genes: DEIPE_RS15960, DEIPE_RS16000, DEIPE_RS04435, DEIPE_RS18220, DEIPE_RS12735, DEIPE_RS17080, DEIPE_RS09880, DEIPE_RS18215, DEIPE_RS17595, DEIPE_RS12125, DEIPE_RS13930